Fluorobenzoate degradation in Anabaena cylindrica (strain ATCC 27899 / PCC 7122)
Subsystem of Path2Models BMID000000142405, a genome-scale metabolic model of Anabaena cylindrica (strain ATCC 27899 / PCC 7122). It holds 2 reactions and 2 genes.
The model assigns no subsystems; reactions are grouped by the KEGG pathway of their KEGG reaction, so a group may be only a fragment of its pathway. Arrows are two-way because the pipeline did not curate directions.

1. 4-fluoromuconolactone lactonohydrolase (MNXR60665_i), EC 3.1.1.45
   H2O + 4-Fluoromuconolactone ⇌ 2 H(+) + maleylacetate + fluoride  (intracellular)
   Genes: Anacy_1471 or Anacy_5196

2. 5-fluoromuconolactone lactonohydrolase (MNXR60664_i), EC 3.1.1.45
   H2O + 5-Fluoromuconolactone ⇌ 2 H(+) + maleylacetate + fluoride  (intracellular)
   Genes: Anacy_1471 or Anacy_5196

Genes: Anacy_1471, Anacy_5196